AGORA2 Enterococcus faecalis RMC65: Fructose and mannose metabolism
Organism: Enterococcus faecalis RMC65
10 reactions and 8 genes.

reaction | equation | compartment | EC | gene rule | PMID
FBA2: D-Fructose 1-Phosphate D-Glyceraldehyde-3-Phosphate-Lyase | D-Fructose 1-phosphate <=> Dihydroxyacetone phosphate + D-Glyceraldehyde | cytosol | 4.1.2.13 | WOM_RS08845 | -
RMPA: Rhamnulose-1-phosphate aldolase | L-Rhamnulose 1-phosphate <=> Dihydroxyacetone phosphate + (S)-lactaldehyde | cytosol | 4.1.2.19 | WOM_RS05285 | -
HEX4: Hexokinase (D-Mannose:ATP) | ATP + D-Mannose => ADP + proton + D-Mannose 6-phosphate | cytosol | 2.7.1.1, 2.7.1.7 | - | -
MAN6PI: Mannose-6-Phosphate Isomerase | D-Mannose 6-phosphate <=> D-Fructose 6-phosphate | cytosol | 5.3.1.8 | WOM_RS13995 | -
M1PD: mannitol-1-phosphate 5-dehydrogenase | D-Mannitol 1-phosphate + Nicotinamide adenine dinucleotide <=> D-Fructose 6-phosphate + proton + Nicotinamide adenine dinucleotide - reduced | cytosol | 1.1.1.17 | WOM_RS05175 | -
SBTPD: sorbitol-6-phosphate dehydrogenase | Nicotinamide adenine dinucleotide + D-Sorbitol 6-phosphate <=> D-Fructose 6-phosphate + proton + Nicotinamide adenine dinucleotide - reduced | cytosol | 1.1.1.140 | WOM_RS03480 | -
PMANM: Phosphomannomutase | D-Mannose 1-phosphate <=> D-Mannose 6-phosphate | cytosol | 5.4.2.8 | WOM_RS13440 | -
HEX7: Hexokinase (D-Fructose:ATP) | ATP + D-Fructose => ADP + D-Fructose 6-phosphate + proton | cytosol | 2.7.1.1, 2.7.1.4 | - | -
RMI: L-rhamnose isomerase | L-Rhamnose <=> L-Rhamnulose | cytosol | 5.3.1.14 | WOM_RS05280 | -
RMK: rhamnulokinase | ATP + L-Rhamnulose => ADP + proton + L-Rhamnulose 1-phosphate | cytosol | 2.7.1.5 | WOM_RS05275 | -